Pathway: 2-Oxocarboxylic acid metabolism - Mariniblastus fucicola
KEGG pathway mff01210
Organism: Mariniblastus fucicola (Prokaryotes > Bacteria > Planctomycetota > Mariniblastus)
Derived from the reference map by orthology, which does not show that the pathway is active here.
Class: Pathway map

Valine/isoleucine biosynthesis, pyruvate => valine / 2-oxobutanoate => isoleucine (module M00019, complete in this genome)
Step 1: Pyruvate => (S)-2-Acetolactate. (S)-2-Acetolactate + CO2 <=> 2 Pyruvate (R00226, EC 2.2.1.6). Catalysed by acetolactate synthase I/II/III large subunit: ilvB (MFFC18_43910); acetolactate synthase I/III small subunit: ilvH (MFFC18_43920).
Step 2: (S)-2-Acetolactate <=> 3-Hydroxy-3-methyl-2-oxobutanoic acid (R05071, EC 1.1.1.86). Catalysed by ketol-acid reductoisomerase: ilvC_1 (MFFC18_06200), ilvC_2 (MFFC18_34760).
Step 3: 3-Hydroxy-3-methyl-2-oxobutanoic acid => (R)-2,3-Dihydroxy-3-methylbutanoate. (R)-2,3-Dihydroxy-3-methylbutanoate + NADP+ <=> 3-Hydroxy-3-methyl-2-oxobutanoic acid + NADPH + H+ (R04440, EC 1.1.1.86). Catalysed by ketol-acid reductoisomerase: ilvC_1, ilvC_2.
- Alternative to steps 2-3: (S)-2-Acetolactate => (R)-2,3-Dihydroxy-3-methylbutanoate. (R)-2,3-Dihydroxy-3-methylbutanoate + NADP+ <=> (S)-2-Acetolactate + NADPH + H+ (R04439, EC 1.1.1.86). Catalysed by ketol-acid reductoisomerase: ilvC_1, ilvC_2.
Step 4: (R)-2,3-Dihydroxy-3-methylbutanoate => 3-Methyl-2-oxobutanoic acid. (R)-2,3-Dihydroxy-3-methylbutanoate <=> 3-Methyl-2-oxobutanoic acid + H2O (R04441, EC 4.2.1.9). Catalysed by dihydroxy-acid dehydratase: ilvD_2 (MFFC18_46830).
Step 5: 3-Methyl-2-oxobutanoic acid <=> L-Valine. L-Valine + 2-Oxoglutarate <=> 3-Methyl-2-oxobutanoic acid + L-Glutamate (R01214, EC 2.6.1.42). Catalysed by branched-chain amino acid aminotransferase: ilvE (MFFC18_40580).
Step 6: New starting compound: 2-Oxobutanoate => (S)-2-Aceto-2-hydroxybutanoate. Pyruvate + 2-Oxobutanoate <=> (S)-2-Aceto-2-hydroxybutanoate + CO2 (R08648, EC 2.2.1.6). Catalysed by acetolactate synthase I/II/III large subunit: ilvB; acetolactate synthase I/III small subunit: ilvH.
Step 7: (S)-2-Aceto-2-hydroxybutanoate <=> (R)-3-Hydroxy-3-methyl-2-oxopentanoate (R05069, EC 1.1.1.86). Catalysed by ketol-acid reductoisomerase: ilvC_1, ilvC_2.
Step 8: (R)-3-Hydroxy-3-methyl-2-oxopentanoate => (R)-2,3-Dihydroxy-3-methylpentanoate. (R)-2,3-Dihydroxy-3-methylpentanoate + NADP+ <=> (R)-3-Hydroxy-3-methyl-2-oxopentanoate + NADPH + H+ (R05068, EC 1.1.1.86). Catalysed by ketol-acid reductoisomerase: ilvC_1, ilvC_2.
Step 9: (R)-2,3-Dihydroxy-3-methylpentanoate => (S)-3-Methyl-2-oxopentanoic acid. (R)-2,3-Dihydroxy-3-methylpentanoate <=> (S)-3-Methyl-2-oxopentanoic acid + H2O (R05070, EC 4.2.1.9). Catalysed by dihydroxy-acid dehydratase: ilvD_2.
Step 10: (S)-3-Methyl-2-oxopentanoic acid <=> L-Isoleucine. L-Isoleucine + 2-Oxoglutarate <=> (S)-3-Methyl-2-oxopentanoic acid + L-Glutamate (R02199, EC 2.6.1.42). Catalysed by branched-chain amino acid aminotransferase: ilvE.

Citrate cycle, first carbon oxidation, oxaloacetate => 2-oxoglutarate (module M00010, complete in this genome)
Step 1: Oxaloacetate + Acetyl-CoA => Citrate. Citrate + CoA <=> Acetyl-CoA + H2O + Oxaloacetate (R00351, EC 2.3.3.1, 2.3.3.5). Catalysed by citrate synthase: gltA2 (MFFC18_31680); 2-methylcitrate synthase: prpC (MFFC18_09460).
Step 2: Citrate => Isocitrate. Citrate <=> cis-Aconitate + H2O (R01325, EC 4.2.1.3). Catalysed by aconitate hydratase: acn (MFFC18_25360). Then: Isocitrate <=> cis-Aconitate + H2O (R01900, EC 4.2.1.3). Catalysed by aconitate hydratase: acn. Alternatively: Citrate <=> Isocitrate (R01324, EC 4.2.1.3). Catalysed by aconitate hydratase: acn.
Step 3: Isocitrate => 2-Oxoglutarate. Isocitrate + NADP+ <=> Oxalosuccinate + NADPH + H+ (R01899, EC 1.1.1.42). Catalysed by isocitrate dehydrogenase: icd (MFFC18_51230). Then: Oxalosuccinate <=> 2-Oxoglutarate + CO2 (R00268, EC 1.1.1.42). Catalysed by isocitrate dehydrogenase: icd. Alternatively: Isocitrate + NADP+ <=> 2-Oxoglutarate + CO2 + NADPH + H+ (R00267, EC 1.1.1.42). Catalysed by isocitrate dehydrogenase: icd.

Leucine biosynthesis, 2-oxoisovalerate => 2-oxoisocaproate (module M00432, complete in this genome)
Step 1: 3-Methyl-2-oxobutanoic acid + Acetyl-CoA => alpha-Isopropylmalate. alpha-Isopropylmalate + CoA <=> Acetyl-CoA + 3-Methyl-2-oxobutanoic acid + H2O (R01213, EC 2.3.3.13). Catalysed by 2-isopropylmalate synthase: leuA (MFFC18_27450).
Step 2: alpha-Isopropylmalate => (2R,3S)-3-Isopropylmalate. alpha-Isopropylmalate <=> 2-Isopropylmaleate + H2O (R03968, EC 4.2.1.33). Catalysed by 3-isopropylmalate/(R)-2-methylmalate dehydratase large subunit: leuC (MFFC18_10870); 3-isopropylmalate/(R)-2-methylmalate dehydratase small subunit: leuD1 (MFFC18_11060). Then: (2R,3S)-3-Isopropylmalate <=> 2-Isopropylmaleate + H2O (R04001, EC 4.2.1.33). Catalysed by 3-isopropylmalate/(R)-2-methylmalate dehydratase large subunit: leuC; 3-isopropylmalate/(R)-2-methylmalate dehydratase small subunit: leuD1.
Step 3: (2R,3S)-3-Isopropylmalate => 4-Methyl-2-oxopentanoate. (2R,3S)-3-Isopropylmalate + NAD+ <=> (2S)-2-Isopropyl-3-oxosuccinate + NADH + H+ (R04426, EC 1.1.1.85). Catalysed by 3-isopropylmalate dehydrogenase: leuB_1 (MFFC18_36560), leuB_2 (MFFC18_42710). Then: 4-Methyl-2-oxopentanoate + CO2 <=> (2S)-2-Isopropyl-3-oxosuccinate (R01652). Non-enzymatic.

Ornithine biosynthesis, glutamate => ornithine (module M00028, partly present)
Step 1: L-Glutamate => N-Acetyl-L-glutamate. Acetyl-CoA + L-Glutamate <=> CoA + N-Acetyl-L-glutamate (R00259, EC 2.3.1.1). Catalysed by amino-acid N-acetyltransferase: argA (MFFC18_33420); glutamate N-acetyltransferase / amino-acid N-acetyltransferase: argJ (MFFC18_35930).
Step 2: N-Acetyl-L-glutamate => N-Acetyl-L-glutamate 5-phosphate. ATP + N-Acetyl-L-glutamate <=> ADP + N-Acetyl-L-glutamate 5-phosphate (R02649, EC 2.7.2.8). Catalysed by acetylglutamate kinase: argB (MFFC18_20330).
Step 3: N-Acetyl-L-glutamate 5-phosphate => N-Acetyl-L-glutamate 5-semialdehyde. N-Acetyl-L-glutamate 5-semialdehyde + Orthophosphate + NADP+ <=> N-Acetyl-L-glutamate 5-phosphate + NADPH + H+ (R03443, EC 1.2.1.38). Catalysed by N-acetyl-gamma-glutamyl-phosphate reductase: argC (MFFC18_35940).
Step 4: N-Acetyl-L-glutamate 5-semialdehyde => N-Acetylornithine. Reaction R02283. No gene is listed for this step.
Step 5: N-Acetylornithine => L-Ornithine. N-Acetylornithine + H2O <=> Acetate + L-Ornithine (R00669, EC 3.5.1.16). Catalysed by acetylornithine deacetylase: argE (MFFC18_33410). Alternatively: N-Acetylornithine + L-Glutamate <=> L-Ornithine + N-Acetyl-L-glutamate (R02282, EC 2.3.1.35). Catalysed by glutamate N-acetyltransferase / amino-acid N-acetyltransferase: argJ.

Isoleucine biosynthesis, pyruvate => 2-oxobutanoate (module M00535, partly present)
Step 1: Pyruvate => (R)-2-Methylmalate. Reaction R07399. No gene is listed for this step.
Step 2: (R)-2-Methylmalate => 2-Methylmaleate. (R)-2-Methylmalate <=> 2-Methylmaleate + H2O (R03896, EC 4.2.1.35). Catalysed by 3-isopropylmalate/(R)-2-methylmalate dehydratase large subunit: leuC; 3-isopropylmalate/(R)-2-methylmalate dehydratase small subunit: leuD1.
Step 3: 2-Methylmaleate => D-erythro-3-Methylmalate. 2-Methylmaleate + H2O <=> D-erythro-3-Methylmalate (R03898, EC 4.2.1.35). Catalysed by 3-isopropylmalate/(R)-2-methylmalate dehydratase large subunit: leuC; 3-isopropylmalate/(R)-2-methylmalate dehydratase small subunit: leuD1.
Step 4: D-erythro-3-Methylmalate => 2-Oxobutanoate. 2-Oxobutanoate + CO2 + NADH + H+ <=> D-erythro-3-Methylmalate + NAD+ (R00994, EC 1.1.1.85). Catalysed by 3-isopropylmalate dehydrogenase: leuB_1, leuB_2.

Further reactions
- L-Aspartate => 4-Phospho-L-aspartate. ATP + L-Aspartate <=> ADP + 4-Phospho-L-aspartate (R00480, EC 2.7.2.4). Catalysed by aspartate kinase: ask (MFFC18_10890).
- 4-Phospho-L-aspartate => L-Aspartate 4-semialdehyde. L-Aspartate 4-semialdehyde + Orthophosphate + NADP+ <=> 4-Phospho-L-aspartate + NADPH + H+ (R02291, EC 1.2.1.11). Catalysed by aspartate-semialdehyde dehydrogenase: asd (MFFC18_41920).
- Links 2-Oxoglutarate + L-Phenylalanine and L-Glutamate + Phenylpyruvate. L-Phenylalanine + 2-Oxoglutarate <=> Phenylpyruvate + L-Glutamate (R00694, EC 2.6.1.1). Catalysed by aspartate aminotransferase: aspC_1 (MFFC18_15770), MFFC18_42120; aspartate aminotransferase: aspC_2 (MFFC18_15950).
- Links 2-Oxoglutarate + L-Tyrosine and L-Glutamate + 3-(4-Hydroxyphenyl)pyruvate. L-Tyrosine + 2-Oxoglutarate <=> 3-(4-Hydroxyphenyl)pyruvate + L-Glutamate (R00734, EC 2.6.1.1). Catalysed by aspartate aminotransferase: aspC_1, MFFC18_42120; aspartate aminotransferase: aspC_2.
- 2-Oxoglutarate => Succinyl-CoA. 2 Reduced ferredoxin + Succinyl-CoA + CO2 + 2 H+ <=> 2 Oxidized ferredoxin + 2-Oxoglutarate + CoA (R01197, EC 1.2.7.11, 1.2.7.3). Catalysed by 2-oxoglutarate/2-oxoacid ferredoxin oxidoreductase subunit alpha: korA (MFFC18_36060); 2-oxoglutarate/2-oxoacid ferredoxin oxidoreductase subunit beta: korB (MFFC18_36070).
- 2-Oxoglutarate => Succinyl-CoA. 2-Oxoglutarate + CoA + NAD+ <=> Succinyl-CoA + CO2 + NADH + H+ (R08549, EC 1.2.1.105). Catalysed by 2-oxoglutarate dehydrogenase E1 component: sucA (MFFC18_16420); dihydrolipoyl dehydrogenase: lpdA (MFFC18_10780), lpd (MFFC18_16400); 2-oxoglutarate dehydrogenase E2 component (dihydrolipoamide succinyltransferase): sucB (MFFC18_16410).
- 2-Oxoadipate => Glutaryl-CoA. 2-Oxoadipate + CoA + NAD+ <=> Glutaryl-CoA + CO2 + NADH + H+ (R01933, EC 1.2.1.-). Catalysed by dihydrolipoyl dehydrogenase: lpdA, lpd; 2-oxoglutarate dehydrogenase E2 component (dihydrolipoamide succinyltransferase): sucB.
- Pyruvate => Acetyl-CoA. Pyruvate + CoA + NAD+ <=> Acetyl-CoA + CO2 + NADH + H+ (R00209, EC 1.2.1.104). Catalysed by pyruvate dehydrogenase E1 component: aceE (MFFC18_29490); dihydrolipoyl dehydrogenase: lpdA, lpd; pyruvate dehydrogenase E2 component (dihydrolipoyllysine-residue acetyltransferase): pdhC_2 (MFFC18_29500).
- Pyruvate => Acetyl-CoA. 2 Reduced ferredoxin + Acetyl-CoA + CO2 + 2 H+ <=> 2 Oxidized ferredoxin + Pyruvate + CoA (R01196, EC 1.2.7.11). Catalysed by 2-oxoglutarate/2-oxoacid ferredoxin oxidoreductase subunit alpha: korA; 2-oxoglutarate/2-oxoacid ferredoxin oxidoreductase subunit beta: korB.
- 3-Methyl-2-oxobutanoic acid => 2-Methylpropanoyl-CoA. 3-Methyl-2-oxobutanoic acid + CoA + NAD+ <=> 2-Methylpropanoyl-CoA + CO2 + NADH + H+ (R01210, EC 1.2.1.25). Catalysed by dihydrolipoyl dehydrogenase: lpdA, lpd; 2-oxoisovalerate dehydrogenase E1 component: bfmBAB (MFFC18_09840).
- 2-Oxobutanoate <=> (S)-2-Aminobutanoate. (S)-2-Aminobutanoate + 2-Oxoglutarate <=> 2-Oxobutanoate + L-Glutamate (R10991, EC 2.6.1.42). Catalysed by branched-chain amino acid aminotransferase: ilvE.
- (S)-3-Methyl-2-oxopentanoic acid => (S)-2-Methylbutanoyl-CoA. (S)-3-Methyl-2-oxopentanoic acid + CoA + NAD+ <=> (S)-2-Methylbutanoyl-CoA + CO2 + NADH + H+ (R03171, EC 1.2.1.25). Catalysed by dihydrolipoyl dehydrogenase: lpdA, lpd; 2-oxoisovalerate dehydrogenase E1 component: bfmBAB.
- Oxaloacetate <=> L-Aspartate. L-Aspartate + 2-Oxoglutarate <=> Oxaloacetate + L-Glutamate (R00355, EC 2.6.1.1). Catalysed by aspartate aminotransferase: aspC_1, MFFC18_42120; aspartate aminotransferase: aspC_2.
- alpha-Isopropylmalate => (2R,3S)-3-Isopropylmalate. (2R,3S)-3-Isopropylmalate <=> alpha-Isopropylmalate (R10170, EC 4.2.1.33). Catalysed by 3-isopropylmalate/(R)-2-methylmalate dehydratase large subunit: leuC; 3-isopropylmalate/(R)-2-methylmalate dehydratase small subunit: leuD1.
- (2R,3S)-3-Isopropylmalate => 4-Methyl-2-oxopentanoate. (2R,3S)-3-Isopropylmalate + NAD+ <=> 4-Methyl-2-oxopentanoate + CO2 + NADH + H+ (R10052, EC 1.1.1.85). Catalysed by 3-isopropylmalate dehydrogenase: leuB_1, leuB_2.
- 4-Methyl-2-oxopentanoate <=> L-Leucine. L-Leucine + 2-Oxoglutarate <=> 4-Methyl-2-oxopentanoate + L-Glutamate (R01090, EC 2.6.1.42). Catalysed by branched-chain amino acid aminotransferase: ilvE.
- 4-Methyl-2-oxopentanoate => 3-Methylbutanoyl-CoA. 4-Methyl-2-oxopentanoate + CoA + NAD+ <=> 3-Methylbutanoyl-CoA + CO2 + NADH + H+ (R01651, EC 1.2.1.25). Catalysed by dihydrolipoyl dehydrogenase: lpdA, lpd; 2-oxoisovalerate dehydrogenase E1 component: bfmBAB.
- 2-(2'-Methylthio)ethylmalic acid <=> 3-(2'-Methylthio)ethylmalic acid (R08620, EC 4.2.1.170). Catalysed by 3-isopropylmalate/(R)-2-methylmalate dehydratase large subunit: leuC.
- Links 2-Oxo-5-methylthiopentanoic acid and Homomethionine. 2-Oxo-5-methylthiopentanoic acid + L-Amino acid <=> Homomethionine + 2-Oxo acid (R08622, EC 2.6.1.-). Catalysed by branched-chain amino acid aminotransferase: ilvE.
- 2-(3'-Methylthio)propylmalic acid <=> 3-(3'-Methylthio)propylmalic acid (R08624, EC 4.2.1.170). Catalysed by 3-isopropylmalate/(R)-2-methylmalate dehydratase large subunit: leuC.
- Links 2-Oxo-6-methylthiohexanoic acid and Dihomomethionine. 2-Oxo-6-methylthiohexanoic acid + L-Amino acid <=> Dihomomethionine + 2-Oxo acid (R08626, EC 2.6.1.-). Catalysed by branched-chain amino acid aminotransferase: ilvE.
- 2-(4'-Methylthio)butylmalic acid <=> 3-(4'-Methylthio)butylmalic acid (R08628, EC 4.2.1.170). Catalysed by 3-isopropylmalate/(R)-2-methylmalate dehydratase large subunit: leuC.
- 2-(5'-Methylthio)pentylmalic acid <=> 3-(5'-Methylthio)pentylmalic acid (R08634, EC 4.2.1.170). Catalysed by 3-isopropylmalate/(R)-2-methylmalate dehydratase large subunit: leuC.
- 2-(6'-Methylthio)hexylmalic acid <=> 3-(6'-Methylthio)hexylmalic acid (R08641, EC 4.2.1.170). Catalysed by 3-isopropylmalate/(R)-2-methylmalate dehydratase large subunit: leuC.
- 2-(7'-Methylthio)heptylmalic acid <=> 3-(7'-Methylthio)heptylmalic acid (R08645, EC 4.2.1.170). Catalysed by 3-isopropylmalate/(R)-2-methylmalate dehydratase large subunit: leuC.

Modules complete in this genome
- Valine/isoleucine biosynthesis, pyruvate => valine / 2-oxobutanoate => isoleucine (M00019)
- Citrate cycle, first carbon oxidation, oxaloacetate => 2-oxoglutarate (M00010)
- Citrate cycle, second carbon oxidation, 2-oxoglutarate => oxaloacetate (M00011)
- Leucine biosynthesis, 2-oxoisovalerate => 2-oxoisocaproate (M00432)
- Pyruvate oxidation, pyruvate => acetyl-CoA (M00307)
